AGORA2 Enterococcus faecium E1636: Glycerophospholipid metabolism
Organism: Enterococcus faecium E1636
136 reactions and 57 genes.

1. 14-methyl-hexa-decanoyl-ACP[acyl-carrier-protein] transferase (AIHPDCOATA), EC 2.3.1.180
   14-methyl-hexa-decanoyl-ACP + CoA <=> acyl carrier protein + fa12coa,Anteiso-C17:0 CoA Anteisoheptadecanoyl-CoA  (cytosol)
   Genes: EFME1636_RS09030 or WP_002287616.1

2. 2-methylbutanoyl-CoA[acyl-carrier-protein] transferase (2MBCOATA), EC 2.3.1.180
   2-methylbutanoyl-CoA(4-) + acyl carrier protein <=> 2-methylbutanoyl-ACP,2-methylbutyryl-ACP + CoA  (cytosol)
   Genes: EFME1636_RS09030 or WP_002287616.1

3. 12-methyl-tetra-decanoyl-ACP[acyl-carrier-protein] transferase (AIPDCOATA), EC 2.3.1.180
   12-methyl-tetra-decanoyl-ACP + CoA <=> acyl carrier protein + fa4coa,Anteiso-C15:0 CoA Anteisopentadecanoyl-CoA  (cytosol)
   Genes: WP_002287616.1 or EFME1636_RS09030

4. 2-methylpropionyl-CoA[acyl-carrier-protein] transferase (IBCOATA), EC 2.3.1.180
   acyl carrier protein + isobutyryl-CoA(4-) <=> 2-methylpropionyl-ACP,isobutyryl-ACP + CoA  (cytosol)
   Genes: WP_002287616.1 or EFME1636_RS09030

5. 14-methyl-pentadecanoyl-ACP[acyl-carrier-protein] transferase (IHDCOATA), EC 2.3.1.180
   14-methyl-pentadecanoyl-ACP + CoA <=> acyl carrier protein + fa6coa,Iso-C16:0 CoA Isohexadecanoyl-CoA  (cytosol)
   Genes: WP_002287616.1 or EFME1636_RS09030

6. 15-methyl-hexa-decanoyl-ACP[acyl-carrier-protein] transferase (IHPDCOATA), EC 2.3.1.180
   15-methyl-hexa-decanoyl-ACP + CoA <=> acyl carrier protein + fa11coa, Iso-C17:0 CoA Isoheptadecanoyl-CoA  (cytosol)
   Genes: EFME1636_RS09030 or WP_002287616.1

7. 13-methyl-tetra-decanoyl-ACP[acyl-carrier-protein] transferase (IPDCOATA), EC 2.3.1.180
   13-methyl-tetra-decanoyl-ACP + CoA <=> acyl carrier protein + fa3coa,Iso-C15:0 CoA Isopentadecanoyl-CoA  (cytosol)
   Genes: WP_002287616.1 or EFME1636_RS09030

8. 12-methyl-tridecanoyl-ACP[acyl-carrier-protein] transferase (ITDCOATA), EC 2.3.1.180
   12-methyl-tridecanoyl-ACP + CoA <=> acyl carrier protein + fa1coa,Iso-C14:0 CoA Isotetradecanoyl-CoA  (cytosol)
   Genes: EFME1636_RS09030 or WP_002287616.1

9. 3-methylbutanoyl-CoA[acyl-carrier-protein] transferase (IVCOATA), EC 2.3.1.180
   acyl carrier protein + Isovaleryl-CoA <=> 3-methylbutanoyl-ACP,isovaleryl-ACP + CoA  (cytosol)
   Genes: EFME1636_RS09030 or WP_002287616.1

10. hexadecanoyl-ACP[acyl-carrier-protein] transferase (PMTCOATA), EC 2.3.1.180
   CoA + Palmitoyl-ACP (n-C16:0ACP) <=> acyl carrier protein + Palmitoyl-CoA (n-C16:0CoA)  (cytosol)
   Genes: EFME1636_RS09030 or WP_002287616.1

11. stearyl-ACP[acyl-carrier-protein] transferase (STCOATA), EC 2.3.1.180
   CoA + Octadecanoyl-ACP (n-C18:0ACP) <=> acyl carrier protein + Stearoyl-CoA (n-C18:0CoA)  (cytosol)
   Genes: WP_002287616.1 or EFME1636_RS09030

12. tetradecanoyl-ACP[acyl-carrier-protein] transferase (TDCOATA), EC 2.3.1.180
   CoA + Myristoyl-ACP (n-C14:0ACP) <=> acyl carrier protein + Tetradecanoyl-CoA (n-C14:0CoA)  (cytosol)
   Genes: EFME1636_RS09030 or WP_002287616.1

13. myristoyl-1-acylglycerol-3-phosphate O-acyltransferase (ACOAAGPAT140), EC 2.3.1.51
   1-tetradecanoyl-sn-glycerol 3-phosphate + Tetradecanoyl-CoA (n-C14:0CoA) => CoA + 1,2-ditetradecanoyl-sn-glycerol 3-phosphate  (cytosol)
   Genes: EFME1636_RS14385 or E6A31_RS11725 [WP_002288956.1]

14. CDP-diacylglycerol synthetase (n-C14:0) (DASYN140), EC 2.7.7.41
   CTP + H+ + 1,2-ditetradecanoyl-sn-glycerol 3-phosphate => CDP-1,2-ditetradecanoylglycerol + Diphosphate  (cytosol)
   Genes: EFME1636_RS04330 or E6A31_RS07860 [WP_002294135.1]

15. Phosphatidylglycerol synthase (n-C14:0) (PGSA140), EC 2.7.8.5
   CDP-1,2-ditetradecanoylglycerol + Glycerol 3-phosphate => CMP + H+ + Phosphatidylglycerophosphate (ditetradecanoyl, n-C14:0)  (cytosol)
   Genes: EFME1636_RS15310 or EFME1636_RS08780 or WP_002298210.1

16. phosphatidylglycerol phosphate phosphatase (n-C14:0) (PGPP140), EC 3.1.3.27
   H2O + Phosphatidylglycerophosphate (ditetradecanoyl, n-C14:0) => Phosphatidylglycerol (ditetradecanoyl, n-C14:0) + phosphate  (cytosol)
   Genes: E6A31_RS10080 [WP_002287163.1]

17. myristoyl-cardiolipin synthase (CLPNS140), EC 2.7.8.-
   2 Phosphatidylglycerol (ditetradecanoyl, n-C14:0) <=> cardiolipin (tetratetradecanoyl, n-C14:0) + Glycerol  (cytosol)
   Genes: EFME1636_RS10630 or EFME1636_RS14660

18. palmitoyl-cardiolipin synthase (CLPNS160), EC 2.7.8.-
   2 Phosphatidylglycerol (dihexadecanoyl, n-C16:0) <=> cardiolipin (tetrahexadecanoyl, n-C16:0) + Glycerol  (cytosol)
   Genes: EFME1636_RS14660 or EFME1636_RS10630

19. stearoyl-cardiolipin synthase (CLPNS180), EC 2.7.8.-
   2 Phosphatidylglycerol (dioctadecanoyl, n-C18:0) <=> cardiolipin (tetraoctadecanoyl, n-C18:0) + Glycerol  (cytosol)
   Genes: EFME1636_RS10630 or EFME1636_RS14660

20. anteisopentadecanoyl-cardiolipin synthase (CLPNSAI15), EC 2.7.8.-
   2 Phosphatidylglycerol (12-methyl-tetradecanoyl, anteiso-C15) <=> cardiolipin (12-methyl-tetradecanoyl, anteiso-C15) + Glycerol  (cytosol)
   Genes: EFME1636_RS10630 or EFME1636_RS14660

21. anteisoheptadecanoyl-cardiolipin synthase (CLPNSAI17), EC 2.7.8.-
   2 Phosphatidylglycerol (14-methyl-hexadecanoyl, anteiso-C17) <=> cardiolipin (14-methyl-hexadecanoyl, anteiso-C17) + Glycerol  (cytosol)
   Genes: EFME1636_RS10630 or EFME1636_RS14660

22. isotetradecanoyl-cardiolipin synthase (CLPNSI14), EC 2.7.8.-
   2 Phosphatidylglycerol (12-methyltridecanoyl, iso-C14) <=> cardiolipin (12-methyl-tridecanoyl, iso-C14) + Glycerol  (cytosol)
   Genes: EFME1636_RS10630 or EFME1636_RS14660

23. isopentadecanoyl-cardiolipin synthase (CLPNSI15), EC 2.7.8.-
   2 Phosphatidylglycerol (13-methyltetradecanoyl, iso-C15) <=> cardiolipin (13-methyl-tetradecanoyl, iso-C15) + Glycerol  (cytosol)
   Genes: EFME1636_RS14660 or EFME1636_RS10630

24. isohexadecanoyl-cardiolipin synthase (CLPNSI16), EC 2.7.8.-
   2 Phosphatidylglycerol (14-methylpentadecanoyl, iso-C16) <=> cardiolipin (14-methyl-pentadecanoyl, iso-C16) + Glycerol  (cytosol)
   Genes: EFME1636_RS10630 or EFME1636_RS14660

25. isoheptadecanoyl-cardiolipin synthase (CLPNSI17), EC 2.7.8.-
   2 Phosphatidylglycerol (15-methyl-hexadecanoyl, iso-C17) <=> cardiolipin (15-methyl-hexadecanoyl, iso-C17) + Glycerol  (cytosol)
   Genes: EFME1636_RS10630 or EFME1636_RS14660

26. Glycerol dehydrogenase (GLYCDx), EC 1.1.1.6
   Glycerol + NAD+ => glycerone + H+ + NADH  (cytosol)
   Genes: (WP_002299128.1 or EFME1636_RS13505) or (EFME1636_RS13505 or WP_002299128.1)

27. Glycerol Kinase (GLYK), EC 2.7.1.30
   ATP + Glycerol => ADP + Glycerol 3-phosphate + H+  (cytosol)
   Genes: EFME1636_RS15290 or WP_002317520.1

28. glycerol-3-phosphate acyltransferase (C12:0) (G3PAT120), EC 2.3.1.15
   Dodecanoyl-ACP (n-C12:0ACP) + Glycerol 3-phosphate => 1-acyl-sn-glycerol 3-phosphate(2-) + acyl carrier protein  (cytosol)
   Genes: plsY [WP_002296995.1] or (EFME1636_RS10650 and EFME1636_RS08200)

29. 1-tetradecanoyl-sn-glycerol 3-phosphate O-acyltransferase (n-C12:0) (AGPAT120), EC 2.3.1.51
   1-acyl-sn-glycerol 3-phosphate(2-) + Dodecanoyl-ACP (n-C12:0ACP) => acyl carrier protein + 1,2-didodecanoyl-sn-glycerol 3-phosphate  (cytosol)
   Genes: EFME1636_RS14385 or E6A31_RS11725 [WP_002288956.1]

30. CDP-diacylglycerol synthetase (n-C12:0) (DASYN120), EC 2.7.7.41
   CTP + H+ + 1,2-didodecanoyl-sn-glycerol 3-phosphate => CDP-1,2-didodecanoylglycerol + Diphosphate  (cytosol)
   Genes: E6A31_RS07860 [WP_002294135.1] or EFME1636_RS04330

31. Phosphatidylglycerol synthase (n-C12:0) (PGSA120), EC 2.7.8.5
   CDP-1,2-didodecanoylglycerol + Glycerol 3-phosphate => CMP + H+ + Phosphatidylglycerophosphate (didodecanoyl, n-C12:0)  (cytosol)
   Genes: EFME1636_RS08780 or EFME1636_RS15310 or WP_002298210.1

32. phosphatidylglycerol phosphate phosphatase (n-C14:0) (PGPP120), EC 3.1.3.27
   H2O + Phosphatidylglycerophosphate (didodecanoyl, n-C12:0) => Phosphatidylglycerol (didodecanoyl, n-C12:0) + phosphate  (cytosol)
   Genes: E6A31_RS10080 [WP_002287163.1]

33. glycerol-3-phosphate acyltransferase (C14:0) (G3PAT140), EC 2.3.1.15
   Glycerol 3-phosphate + Myristoyl-ACP (n-C14:0ACP) => 1-tetradecanoyl-sn-glycerol 3-phosphate + acyl carrier protein  (cytosol)
   Genes: plsY [WP_002296995.1] or (EFME1636_RS10650 and EFME1636_RS08200)

34. 1-tetradecanoyl-sn-glycerol 3-phosphate O-acyltransferase (n-C14:0) (AGPAT140), EC 2.3.1.51
   1-tetradecanoyl-sn-glycerol 3-phosphate + Myristoyl-ACP (n-C14:0ACP) => acyl carrier protein + 1,2-ditetradecanoyl-sn-glycerol 3-phosphate  (cytosol)
   Genes: EFME1636_RS14385 or E6A31_RS11725 [WP_002288956.1]

35. glycerol-3-phosphate acyltransferase (C14:1) (G3PAT141), EC 2.3.1.15
   Glycerol 3-phosphate + cis-tetradec-7-enoyl-[acyl-carrier protein] (n-C14:1) => 1-tetradec-7-enoyl-sn-glycerol 3-phosphate + acyl carrier protein  (cytosol)
   Genes: plsY [WP_002296995.1] or (EFME1636_RS10650 and EFME1636_RS08200)

36. 1-tetradec-7-enoyl-sn-glycerol 3-phosphate O-acyltransferase (n-C14:1) (AGPAT141), EC 2.3.1.51
   1-tetradec-7-enoyl-sn-glycerol 3-phosphate + cis-tetradec-7-enoyl-[acyl-carrier protein] (n-C14:1) => acyl carrier protein + 1,2-ditetradec-7-enoyl-sn-glycerol 3-phosphate  (cytosol)
   Genes: EFME1636_RS14385 or E6A31_RS11725 [WP_002288956.1]

37. CDP-diacylglycerol synthetase (n-C14:1) (DASYN141), EC 2.7.7.41
   CTP + H+ + 1,2-ditetradec-7-enoyl-sn-glycerol 3-phosphate => CDP-1,2-ditetradec-7-enoylglycerol + Diphosphate  (cytosol)
   Genes: EFME1636_RS04330 or E6A31_RS07860 [WP_002294135.1]

38. Phosphatidylglycerol synthase (n-C14:1) (PGSA141), EC 2.7.8.5
   CDP-1,2-ditetradec-7-enoylglycerol + Glycerol 3-phosphate => CMP + H+ + Phosphatidylglycerophosphate (ditetradec-7-enoyl, n-C14:1)  (cytosol)
   Genes: WP_002298210.1 or EFME1636_RS15310 or EFME1636_RS08780

39. phosphatidylglycerol phosphate phosphatase (n-C14:1) (PGPP141), EC 3.1.3.27
   H2O + Phosphatidylglycerophosphate (ditetradec-7-enoyl, n-C14:1) => Phosphatidylglycerol (ditetradec-7-enoyl, n-C14:1) + phosphate  (cytosol)
   Genes: E6A31_RS10080 [WP_002287163.1]

40. glycerol-3-phosphate acyltransferase (C16:0) (G3PAT160), EC 2.3.1.15
   Glycerol 3-phosphate + Palmitoyl-ACP (n-C16:0ACP) => 1-hexadecanoyl-sn-glycerol 3-phosphate + acyl carrier protein  (cytosol)
   Genes: plsY [WP_002296995.1] or (EFME1636_RS10650 and EFME1636_RS08200)

41. palmitoyl-1-acylglycerol-3-phosphate O-acyltransferase (ACOAAGPAT160), EC 2.3.1.51
   1-hexadecanoyl-sn-glycerol 3-phosphate + Palmitoyl-CoA (n-C16:0CoA) => CoA + 1,2-dihexadecanoyl-sn-glycerol 3-phosphate  (cytosol)
   Genes: E6A31_RS11725 [WP_002288956.1] or EFME1636_RS14385

42. CDP-diacylglycerol synthetase (n-C16:0) (DASYN160), EC 2.7.7.41
   CTP + H+ + 1,2-dihexadecanoyl-sn-glycerol 3-phosphate => CDP-1,2-dihexadecanoylglycerol + Diphosphate  (cytosol)
   Genes: EFME1636_RS04330 or E6A31_RS07860 [WP_002294135.1]

43. Phosphatidylglycerol synthase (n-C16:0) (PGSA160), EC 2.7.8.5
   CDP-1,2-dihexadecanoylglycerol + Glycerol 3-phosphate => CMP + H+ + Phosphatidylglycerophosphate (dihexadecanoyl, n-C16:0)  (cytosol)
   Genes: WP_002298210.1 or EFME1636_RS08780 or EFME1636_RS15310

44. phosphatidylglycerol phosphate phosphatase (n-C16:0) (PGPP160), EC 3.1.3.27
   H2O + Phosphatidylglycerophosphate (dihexadecanoyl, n-C16:0) => Phosphatidylglycerol (dihexadecanoyl, n-C16:0) + phosphate  (cytosol)
   Genes: E6A31_RS10080 [WP_002287163.1]

45. 1-hexadecanoyl-sn-glycerol 3-phosphate O-acyltransferase (n-C16:0) (AGPAT160), EC 2.3.1.51
   1-hexadecanoyl-sn-glycerol 3-phosphate + Palmitoyl-ACP (n-C16:0ACP) => acyl carrier protein + 1,2-dihexadecanoyl-sn-glycerol 3-phosphate  (cytosol)
   Genes: EFME1636_RS14385 or E6A31_RS11725 [WP_002288956.1]

46. glycerol-3-phosphate acyltransferase (C16:1) (G3PAT161), EC 2.3.1.15
   Glycerol 3-phosphate + cis-hexadec-9-enoyl-[acyl-carrier protein] (n-C16:1) => 1-hexadec-9-enoyl-sn-glycerol 3-phosphate + acyl carrier protein  (cytosol)
   Genes: plsY [WP_002296995.1] or (EFME1636_RS08200 and EFME1636_RS10650)

47. 1-hexadec-7-enoyl-sn-glycerol 3-phosphate O-acyltransferase (n-C16:1) (AGPAT161), EC 2.3.1.51
   1-hexadec-9-enoyl-sn-glycerol 3-phosphate + cis-hexadec-9-enoyl-[acyl-carrier protein] (n-C16:1) => acyl carrier protein + 1,2-dihexadec-9-enoyl-sn-glycerol 3-phosphate  (cytosol)
   Genes: E6A31_RS11725 [WP_002288956.1] or EFME1636_RS14385

48. CDP-diacylglycerol synthetase (n-C16:1) (DASYN161), EC 2.7.7.41
   CTP + H+ + 1,2-dihexadec-9-enoyl-sn-glycerol 3-phosphate => CDP-1,2-dihexadec-9-enoylglycerol + Diphosphate  (cytosol)
   Genes: EFME1636_RS04330 or E6A31_RS07860 [WP_002294135.1]

49. Phosphatidylglycerol synthase (n-C16:1) (PGSA161), EC 2.7.8.5
   CDP-1,2-dihexadec-9-enoylglycerol + Glycerol 3-phosphate => CMP + H+ + Phosphatidylglycerophosphate (dihexadec-9-enoyl, n-C16:1)  (cytosol)
   Genes: WP_002298210.1 or EFME1636_RS08780 or EFME1636_RS15310

50. phosphatidylglycerol phosphate phosphatase (n-C16:1) (PGPP161), EC 3.1.3.27
   H2O + Phosphatidylglycerophosphate (dihexadec-9-enoyl, n-C16:1) => Phosphatidylglycerol (dihexadec-9-enoyl, n-C16:1) + phosphate  (cytosol)
   Genes: E6A31_RS10080 [WP_002287163.1]

51. glycerol-3-phosphate acyltransferase (C18:0) (G3PAT180), EC 2.3.1.15
   Glycerol 3-phosphate + Octadecanoyl-ACP (n-C18:0ACP) => 1-octadecanoyl-sn-glycerol 3-phosphate + acyl carrier protein  (cytosol)
   Genes: plsY [WP_002296995.1] or (EFME1636_RS10650 and EFME1636_RS08200)

52. stearoyl-1-acylglycerol-3-phosphate O-acyltransferase (ACOAAGPAT180), EC 2.3.1.51
   1-octadecanoyl-sn-glycerol 3-phosphate + Stearoyl-CoA (n-C18:0CoA) => CoA + 1,2-dioctadecanoyl-sn-glycerol 3-phosphate  (cytosol)
   Genes: E6A31_RS11725 [WP_002288956.1] or EFME1636_RS14385

53. CDP-diacylglycerol synthetase (n-C18:0) (DASYN180), EC 2.7.7.41
   CTP + H+ + 1,2-dioctadecanoyl-sn-glycerol 3-phosphate => CDP-1,2-dioctadecanoylglycerol + Diphosphate  (cytosol)
   Genes: E6A31_RS07860 [WP_002294135.1] or EFME1636_RS04330

54. Phosphatidylglycerol synthase (n-C18:0) (PGSA180), EC 2.7.8.5
   CDP-1,2-dioctadecanoylglycerol + Glycerol 3-phosphate => CMP + H+ + Phosphatidylglycerophosphate (dioctadecanoyl, n-C18:0)  (cytosol)
   Genes: WP_002298210.1 or EFME1636_RS15310 or EFME1636_RS08780

55. phosphatidylglycerol phosphate phosphatase (n-C18:0) (PGPP180), EC 3.1.3.27
   H2O + Phosphatidylglycerophosphate (dioctadecanoyl, n-C18:0) => Phosphatidylglycerol (dioctadecanoyl, n-C18:0) + phosphate  (cytosol)
   Genes: E6A31_RS10080 [WP_002287163.1]

56. Phosphatidylserine syntase (n-C18:0) (PSSA180), EC 2.7.8.8
   CDP-1,2-dioctadecanoylglycerol + L-serine => CMP + H+ + phosphatidylserine (dioctadecanoyl, n-C18:0)  (cytosol)

57. Phosphatidylserine decarboxylase (n-C18:0) (PSD180), EC 4.1.1.65
   H+ + phosphatidylserine (dioctadecanoyl, n-C18:0) => CO2 + phosphatidylethanolamine (dioctadecanoyl, n-C18:0)  (cytosol)

58. 1-octadecanoyl-sn-glycerol 3-phosphate O-acyltransferase (n-C18:0) (AGPAT180), EC 2.3.1.51
   1-octadecanoyl-sn-glycerol 3-phosphate + Octadecanoyl-ACP (n-C18:0ACP) => acyl carrier protein + 1,2-dioctadecanoyl-sn-glycerol 3-phosphate  (cytosol)
   Genes: EFME1636_RS14385 or E6A31_RS11725 [WP_002288956.1]

59. glycerol-3-phosphate acyltransferase (C18:1) (G3PAT181), EC 2.3.1.15
   Glycerol 3-phosphate + cis-octadec-11-enoyl-[acyl-carrier protein] (n-C18:1) => 1-octadec-11-enoyl-sn-glycerol 3-phosphate + acyl carrier protein  (cytosol)
   Genes: plsY [WP_002296995.1] or (EFME1636_RS08200 and EFME1636_RS10650)

60. 1-octadec-7-enoyl-sn-glycerol 3-phosphate O-acyltransferase (n-C18:1) (AGPAT181), EC 2.3.1.51
   1-octadec-11-enoyl-sn-glycerol 3-phosphate + cis-octadec-11-enoyl-[acyl-carrier protein] (n-C18:1) => acyl carrier protein + 1,2-dioctadec-11-enoyl-sn-glycerol 3-phosphate  (cytosol)
   Genes: E6A31_RS11725 [WP_002288956.1] or EFME1636_RS14385

61. CDP-diacylglycerol synthetase (n-C18:1) (DASYN181), EC 2.7.7.41
   CTP + H+ + 1,2-dioctadec-11-enoyl-sn-glycerol 3-phosphate => CDP-1,2-dioctadec-11-enoylglycerol + Diphosphate  (cytosol)
   Genes: E6A31_RS07860 [WP_002294135.1] or EFME1636_RS04330

62. Phosphatidylglycerol synthase (n-C18:1) (PGSA181), EC 2.7.8.5
   CDP-1,2-dioctadec-11-enoylglycerol + Glycerol 3-phosphate => CMP + H+ + Phosphatidylglycerophosphate (dioctadec-11-enoyl, n-C18:1)  (cytosol)
   Genes: WP_002298210.1 or EFME1636_RS15310 or EFME1636_RS08780

63. phosphatidylglycerol phosphate phosphatase (n-C18:1) (PGPP181), EC 3.1.3.27
   H2O + Phosphatidylglycerophosphate (dioctadec-11-enoyl, n-C18:1) => Phosphatidylglycerol (dioctadec-11-enoyl, n-C18:1) + phosphate  (cytosol)
   Genes: E6A31_RS10080 [WP_002287163.1]

64. anteisopentadecanoyl-glycerol-3-phosphate O-acyltransferase (G3PATAI15), EC 2.3.1.15
   fa4coa,Anteiso-C15:0 CoA Anteisopentadecanoyl-CoA + Glycerol 3-phosphate + H+ => 1-anteisopentadecanoyl-sn-glycerol 3-phosphate (12-methyl-tetradecanoyl, anteiso-C15) + CoA  (cytosol)
   Genes: plsY [WP_002296995.1] or (EFME1636_RS08200 and EFME1636_RS10650)

65. anteisopentadecanoyl-1-acylglycerol-3-phosphate O-acyltransferase (ACOAAGPATAI15), EC 2.3.1.51
   1-anteisopentadecanoyl-sn-glycerol 3-phosphate (12-methyl-tetradecanoyl, anteiso-C15) + fa4coa,Anteiso-C15:0 CoA Anteisopentadecanoyl-CoA => CoA + H+ + 1,2-dianteisopentadecanoyl-sn-glycerol 3-phosphate (12-methyl-tetradecanoyl, anteiso-C15)  (cytosol)
   Genes: E6A31_RS11725 [WP_002288956.1] or EFME1636_RS14385

66. anteisopentadecanoyl-phosphatidate cytidylyltransferase (DASYNAI15), EC 2.7.7.41
   CTP + H+ + 1,2-dianteisopentadecanoyl-sn-glycerol 3-phosphate (12-methyl-tetradecanoyl, anteiso-C15) => CDP-1,2-dianteisopentadecanoylglycerol (12-methyl-tetradecanoyl, anteiso-C15) + Diphosphate  (cytosol)
   Genes: E6A31_RS07860 [WP_002294135.1] or EFME1636_RS04330

67. anteisopentadecanoyl-CDPdiacylglycerolsn-glycerol-3-phosphate 3-phosphatidyltransferase (PGSAAI15), EC 2.7.8.5
   CDP-1,2-dianteisopentadecanoylglycerol (12-methyl-tetradecanoyl, anteiso-C15) + Glycerol 3-phosphate => CMP + H+ + Phosphatidylglycerophosphate (12-methyl-tetradecanoyl, anteiso-C15)  (cytosol)
   Genes: EFME1636_RS15310 or EFME1636_RS08780 or WP_002298210.1

68. anteisopentadecanoyl-Phosphatidylglycerophosphate phosphohydrolase (PGPPAI15), EC 3.1.3.27
   H2O + Phosphatidylglycerophosphate (12-methyl-tetradecanoyl, anteiso-C15) => Phosphatidylglycerol (12-methyl-tetradecanoyl, anteiso-C15) + phosphate  (cytosol)
   Genes: E6A31_RS10080 [WP_002287163.1]

69. anteisoheptadecanoyl-glycerol-3-phosphate O-acyltransferase (G3PATAI17), EC 2.3.1.15
   fa12coa,Anteiso-C17:0 CoA Anteisoheptadecanoyl-CoA + Glycerol 3-phosphate => 1-anteisoheptadecanoyl-sn-glycerol 3-phosphate (14-methyl-hexadecanoyl, anteiso-C17) + CoA  (cytosol)
   Genes: plsY [WP_002296995.1] or (EFME1636_RS10650 and EFME1636_RS08200)

70. anteisoheptadecanoyl-1-acylglycerol-3-phosphate O-acyltransferase (ACOAAGPATAI17), EC 2.3.1.51
   1-anteisoheptadecanoyl-sn-glycerol 3-phosphate (14-methyl-hexadecanoyl, anteiso-C17) + fa12coa,Anteiso-C17:0 CoA Anteisoheptadecanoyl-CoA => CoA + 1,2-dianteisoheptadecanoyl-sn-glycerol 3-phosphate (14-methyl-hexadecanoyl, anteiso-C17)  (cytosol)
   Genes: EFME1636_RS14385 or E6A31_RS11725 [WP_002288956.1]

71. anteisoheptadecanoyl-phosphatidate cytidylyltransferase (DASYNAI17), EC 2.7.7.41
   CTP + H+ + 1,2-dianteisoheptadecanoyl-sn-glycerol 3-phosphate (14-methyl-hexadecanoyl, anteiso-C17) => CDP-1,2-dianteisoheptadecanoylglycerol (14-methyl-hexadecanoyl, anteiso-C17) + Diphosphate  (cytosol)
   Genes: EFME1636_RS04330 or E6A31_RS07860 [WP_002294135.1]

72. anteisoheptadecanoyl-CDPdiacylglycerolsn-glycerol-3-phosphate 3-phosphatidyltransferase (PGSAAI17), EC 2.7.8.5
   CDP-1,2-dianteisoheptadecanoylglycerol (14-methyl-hexadecanoyl, anteiso-C17) + Glycerol 3-phosphate => CMP + H+ + Phosphatidylglycerophosphate (14-methyl-hexadecanoyl, anteiso-C17)  (cytosol)
   Genes: WP_002298210.1 or EFME1636_RS08780 or EFME1636_RS15310

73. anteisoheptadecanoyl-Phosphatidylglycerophosphate phosphohydrolase (PGPPAI17), EC 3.1.3.27
   H2O + Phosphatidylglycerophosphate (14-methyl-hexadecanoyl, anteiso-C17) => Phosphatidylglycerol (14-methyl-hexadecanoyl, anteiso-C17) + phosphate  (cytosol)
   Genes: E6A31_RS10080 [WP_002287163.1]

74. anteisoheptadecanoyl-CDPdiacylglycerol-serine O-phosphatidyltransferase (PSSAAI17), EC 2.7.8.8
   CDP-1,2-dianteisoheptadecanoylglycerol (14-methyl-hexadecanoyl, anteiso-C17) + L-serine => CMP + H+ + Phosphatidylserine (14-methyl-hexadecanoyl, anteiso-C17)  (cytosol)

75. anteisoheptadecanoyl-phosphatidylserine decarboxylase (PSDAI17), EC 4.1.1.65
   H+ + Phosphatidylserine (14-methyl-hexadecanoyl, anteiso-C17) => CO2 + Phosphatidylethanolamine (14-methyl-hexadecanoyl, anteiso-C17)  (cytosol)

76. anteisoheptadecanoyl-phosphatidic acid phosphatase (PAAI17P), EC 3.1.3.4
   H2O + 1,2-dianteisoheptadecanoyl-sn-glycerol 3-phosphate (14-methyl-hexadecanoyl, anteiso-C17) => 1,2-Dianteisoheptadecanoyl-sn-glycerol + phosphate  (cytosol)

77. anteisoheptadecanoyl-UDP-glucosyltransferase (monoglucosyl) (AIHDUDPMG)
   1,2-Dianteisoheptadecanoyl-sn-glycerol + UDPglucose <=> H+ + Monoglucosyl-1,2 dianteisoheptadecanoylglycerol + UDP  (cytosol)

78. anteisoheptadecanoyl-UDP-glucosyltransferase (diglucosyl) (AIHDUPDG)
   Monoglucosyl-1,2 dianteisoheptadecanoylglycerol + UDPglucose <=> Diglucosyl-1,2 dianteisoheptadecanoylglycerol + H+ + UDP  (cytosol)

79. anteisoheptadecanoyl-Diacylglycerol kinase (IAHDGK), EC 2.7.1.107
   1,2-Dianteisoheptadecanoyl-sn-glycerol + ATP => ADP + H+ + 1,2-dianteisoheptadecanoyl-sn-glycerol 3-phosphate (14-methyl-hexadecanoyl, anteiso-C17)  (cytosol)
   Genes: WP_002327688.1 or WP_002292050.1 or WP_002391050.1 or EFME1636_RS14865 or WP_002298709.1 or WP_002294549.1

80. isotetradecanoyl-glycerol-3-phosphate O-acyltransferase (G3PATI14), EC 2.3.1.15
   Glycerol 3-phosphate + H+ + fa1coa,Iso-C14:0 CoA Isotetradecanoyl-CoA => 1-isotetradecanoyl-sn-glycerol 3-phosphate (12-methyl-tridecanoyl, iso-C14) + CoA  (cytosol)
   Genes: plsY [WP_002296995.1] or (EFME1636_RS10650 and EFME1636_RS08200)

81. isotetradecanoyl-1-acylglycerol-3-phosphate O-acyltransferase (ACOAAGPATI14), EC 2.3.1.51
   1-isotetradecanoyl-sn-glycerol 3-phosphate (12-methyl-tridecanoyl, iso-C14) + fa1coa,Iso-C14:0 CoA Isotetradecanoyl-CoA => CoA + H+ + 1,2-diisotetradecanoyl-sn-glycerol 3-phosphate (12-methyl-tridecanoyl, iso-C14)  (cytosol)
   Genes: EFME1636_RS14385 or E6A31_RS11725 [WP_002288956.1]

82. isotetradecanoyl-phosphatidate cytidylyltransferase (DASYNI14), EC 2.7.7.41
   CTP + H+ + 1,2-diisotetradecanoyl-sn-glycerol 3-phosphate (12-methyl-tridecanoyl, iso-C14) => CDP-1,2-diisotetradecanoylglycerol (12-methyl-tridecanoyl, iso-C14) + Diphosphate  (cytosol)
   Genes: E6A31_RS07860 [WP_002294135.1] or EFME1636_RS04330

83. isotetradecanoyl-CDPdiacylglycerolsn-glycerol-3-phosphate 3-phosphatidyltransferase (PGSAI14), EC 2.7.8.5
   CDP-1,2-diisotetradecanoylglycerol (12-methyl-tridecanoyl, iso-C14) + Glycerol 3-phosphate => CMP + H+ + Phosphatidylglycerophosphate (12-methyltridecanoyl, iso-C14)  (cytosol)
   Genes: EFME1636_RS15310 or EFME1636_RS08780 or WP_002298210.1

84. isotetradecanoyl-Phosphatidylglycerophosphate phosphohydrolase (PGPPI14), EC 3.1.3.27
   H2O + Phosphatidylglycerophosphate (12-methyltridecanoyl, iso-C14) => Phosphatidylglycerol (12-methyltridecanoyl, iso-C14) + phosphate  (cytosol)
   Genes: E6A31_RS10080 [WP_002287163.1]

85. isopentadecanoyl-glycerol-3-phosphate O-acyltransferase (G3PATI15), EC 2.3.1.15
   Glycerol 3-phosphate + H+ + fa3coa,Iso-C15:0 CoA Isopentadecanoyl-CoA => 1-isopentadecanoyl-sn-glycerol 3-phosphate (13-methyl-tetradecanoyl, iso-C15) + CoA  (cytosol)
   Genes: plsY [WP_002296995.1] or (EFME1636_RS10650 and EFME1636_RS08200)

86. isopentadecanoyl-1-acylglycerol-3-phosphate O-acyltransferase (ACOAAGPATI15), EC 2.3.1.51
   1-isopentadecanoyl-sn-glycerol 3-phosphate (13-methyl-tetradecanoyl, iso-C15) + fa3coa,Iso-C15:0 CoA Isopentadecanoyl-CoA => CoA + H+ + 1,2-diisopentadecanoyl-sn-glycerol 3-phosphate (13-methyl-tetradecanoyl, iso-C15)  (cytosol)
   Genes: E6A31_RS11725 [WP_002288956.1] or EFME1636_RS14385

87. isopentadecanoyl-phosphatidate cytidylyltransferase (DASYNI15), EC 2.7.7.41
   CTP + H+ + 1,2-diisopentadecanoyl-sn-glycerol 3-phosphate (13-methyl-tetradecanoyl, iso-C15) => CDP-1,2-diisopentadecanoylglycerol (13-methyl-tetradecanoyl, iso-C15) + Diphosphate  (cytosol)
   Genes: E6A31_RS07860 [WP_002294135.1] or EFME1636_RS04330

88. isopentadecanoyl-CDPdiacylglycerolsn-glycerol-3-phosphate 3-phosphatidyltransferase (PGSAI15), EC 2.7.8.5
   CDP-1,2-diisopentadecanoylglycerol (13-methyl-tetradecanoyl, iso-C15) + Glycerol 3-phosphate => CMP + H+ + Phosphatidylglycerophosphate (13-methyltetradecanoyl, iso-C15)  (cytosol)
   Genes: EFME1636_RS08780 or EFME1636_RS15310 or WP_002298210.1

89. isopentadecanoyl-Phosphatidylglycerophosphate phosphohydrolase (PGPPI15), EC 3.1.3.27
   H2O + Phosphatidylglycerophosphate (13-methyltetradecanoyl, iso-C15) => Phosphatidylglycerol (13-methyltetradecanoyl, iso-C15) + phosphate  (cytosol)
   Genes: E6A31_RS10080 [WP_002287163.1]

90. isohexadecanoyl-glycerol-3-phosphate O-acyltransferase (G3PATI16), EC 2.3.1.15
   Glycerol 3-phosphate + H+ + fa6coa,Iso-C16:0 CoA Isohexadecanoyl-CoA => 1-isohexadecanoyl-sn-glycerol 3-phosphate (14-methyl-pentadecanoyl, iso-C16) + CoA  (cytosol)
   Genes: plsY [WP_002296995.1] or (EFME1636_RS08200 and EFME1636_RS10650)

91. isohexadecanoyl-1-acylglycerol-3-phosphate O-acyltransferase (ACOAAGPATI16), EC 2.3.1.51
   1-isohexadecanoyl-sn-glycerol 3-phosphate (14-methyl-pentadecanoyl, iso-C16) + fa6coa,Iso-C16:0 CoA Isohexadecanoyl-CoA => CoA + H+ + 1,2-diisohexadecanoyl-sn-glycerol 3-phosphate (14-methyl-pentadecanoyl, iso-C16)  (cytosol)
   Genes: EFME1636_RS14385 or E6A31_RS11725 [WP_002288956.1]

92. isohexadecanoyl-phosphatidate cytidylyltransferase (DASYNI16), EC 2.7.7.41
   CTP + H+ + 1,2-diisohexadecanoyl-sn-glycerol 3-phosphate (14-methyl-pentadecanoyl, iso-C16) => CDP-1,2-diisohexadecanoylglycerol (14-methyl-pentadecanoyl, iso-C16) + Diphosphate  (cytosol)
   Genes: E6A31_RS07860 [WP_002294135.1] or EFME1636_RS04330

93. isohexadecanoyl-CDPdiacylglycerolsn-glycerol-3-phosphate 3-phosphatidyltransferase (PGSAI16), EC 2.7.8.5
   CDP-1,2-diisohexadecanoylglycerol (14-methyl-pentadecanoyl, iso-C16) + Glycerol 3-phosphate => CMP + H+ + Phosphatidylglycerophosphate (14-methylpentadecanoyl, iso-C16)  (cytosol)
   Genes: WP_002298210.1 or EFME1636_RS08780 or EFME1636_RS15310

94. isohexadecanoyl-Phosphatidylglycerophosphate phosphohydrolase (PGPPI16), EC 3.1.3.27
   H2O + Phosphatidylglycerophosphate (14-methylpentadecanoyl, iso-C16) => Phosphatidylglycerol (14-methylpentadecanoyl, iso-C16) + phosphate  (cytosol)
   Genes: E6A31_RS10080 [WP_002287163.1]

95. isoheptadecanoyl-glycerol-3-phosphate O-acyltransferase (G3PATI17), EC 2.3.1.15
   Glycerol 3-phosphate + fa11coa, Iso-C17:0 CoA Isoheptadecanoyl-CoA => 1-isoheptadecanoyl-sn-glycerol 3-phosphate (15-methyl-hexadecanoyl, iso-C17) + CoA  (cytosol)
   Genes: plsY [WP_002296995.1] or (EFME1636_RS08200 and EFME1636_RS10650)

96. isoheptadecanoyl-1-acylglycerol-3-phosphate O-acyltransferase (ACOAAGPATI17), EC 2.3.1.51
   1-isoheptadecanoyl-sn-glycerol 3-phosphate (15-methyl-hexadecanoyl, iso-C17) + fa11coa, Iso-C17:0 CoA Isoheptadecanoyl-CoA => CoA + 1,2-diisoheptadecanoyl-sn-glycerol 3-phosphate (15-methyl-hexadecanoyl, iso-C17)  (cytosol)
   Genes: EFME1636_RS14385 or E6A31_RS11725 [WP_002288956.1]

97. isoheptadecanoyl-phosphatidate cytidylyltransferase (DASYNI17), EC 2.7.7.41
   CTP + H+ + 1,2-diisoheptadecanoyl-sn-glycerol 3-phosphate (15-methyl-hexadecanoyl, iso-C17) => CDP-1,2-diisoheptadecanoylglycerol (15-methyl-hexadecanoyl, iso-C17) + Diphosphate  (cytosol)
   Genes: EFME1636_RS04330 or E6A31_RS07860 [WP_002294135.1]

98. isoheptadecanoyl-CDPdiacylglycerolsn-glycerol-3-phosphate 3-phosphatidyltransferase (PGSAI17), EC 2.7.8.5
   CDP-1,2-diisoheptadecanoylglycerol (15-methyl-hexadecanoyl, iso-C17) + Glycerol 3-phosphate => CMP + H+ + Phosphatidylglycerophosphate (15-methyl-hexadecanoyl, iso-C17)  (cytosol)
   Genes: EFME1636_RS08780 or EFME1636_RS15310 or WP_002298210.1

99. isoheptadecanoyl-Phosphatidylglycerophosphate phosphohydrolase (PGPPI17), EC 3.1.3.27
   H2O + Phosphatidylglycerophosphate (15-methyl-hexadecanoyl, iso-C17) => Phosphatidylglycerol (15-methyl-hexadecanoyl, iso-C17) + phosphate  (cytosol)
   Genes: E6A31_RS10080 [WP_002287163.1]

100. isoheptadecanoyl-CDPdiacylglycerol-serine O-phosphatidyltransferase (PSSAI17), EC 2.7.8.8
   CDP-1,2-diisoheptadecanoylglycerol (15-methyl-hexadecanoyl, iso-C17) + L-serine => CMP + H+ + Phosphatidylserine (15-methyl-hexadecanoyl, iso-C17)  (cytosol)

101. isoheptadecanoyl-phosphatidylserine decarboxylase (PSDI17), EC 4.1.1.65
   H+ + Phosphatidylserine (15-methyl-hexadecanoyl, iso-C17) => CO2 + Phosphatidylethanolamine (15-methyl-hexadecanoyl, iso-C17)  (cytosol)

102. isoheptadecanoyl-phosphatidic acid phosphatase (PAI17P), EC 3.1.3.4
   H2O + 1,2-diisoheptadecanoyl-sn-glycerol 3-phosphate (15-methyl-hexadecanoyl, iso-C17) => 1,2-Diisoheptadecanoyl-sn-glycerol + phosphate  (cytosol)

103. isoheptadecanoyl-Diacylglycerol kinase (IHDGK), EC 2.7.1.107
   1,2-Diisoheptadecanoyl-sn-glycerol + ATP => ADP + H+ + 1,2-diisoheptadecanoyl-sn-glycerol 3-phosphate (15-methyl-hexadecanoyl, iso-C17)  (cytosol)
   Genes: WP_002298709.1 or WP_002294549.1 or WP_002327688.1 or WP_002292050.1 or WP_002391050.1 or EFME1636_RS14865

104. glycerol-3-phosphate cytidylyltransferase (G3PCT), EC 2.7.7.39
   CTP + Glycerol 3-phosphate + H+ => CDPglycerol + Diphosphate  (cytosol)
   Genes: EFME1636_RS10335 or WP_002298530.1

105. Glycerol-3-Phosphate Dehydrogenase (NAD) (G3PD1), EC 1.1.1.94
   Glycerol 3-phosphate + NAD+ <=> Dihydroxyacetone phosphate + H+ + NADH  (cytosol)
   Genes: EFME1636_RS13355 or EFME1636_RS13355

106. Alkaline Phosphatase (ALKP), EC 3.1.3.1
   Dihydroxyacetone phosphate + H2O => glycerone + phosphate  (cytosol)
   Genes: WP_002297640.1 or WP_002299978.1

107. glycerol-3-phosphate dehydrogenase (NADP) (G3PD2), EC 1.1.1.94
   Glycerol 3-phosphate + NADP+ => Dihydroxyacetone phosphate + H+ + NADPH  (cytosol)
   Genes: EFME1636_RS13355 or EFME1636_RS13355

108. glycerol-3-phosphate dehydrogenase (ubiquinone-8) (G3PD5), EC 1.1.99.5
   Glycerol 3-phosphate + Ubiquinone-8 => Dihydroxyacetone phosphate + Ubiquinol-8  (cytosol)
   Genes: E6A31_RS10220 [WP_002287121.1]

109. glycerol 3 phosphate dehydrogenase FAD (G3PD8), EC 1.1.5.3
   FAD + Glycerol 3-phosphate => Dihydroxyacetone phosphate + FADH2  (cytosol)
   Genes: E6A31_RS10220 [WP_002287121.1]

110. glycerol 3 phosphate oxidase (G3PO), EC 1.1.3.21
   Glycerol 3-phosphate + O2 => Dihydroxyacetone phosphate + Hydrogen peroxide  (cytosol)
   Genes: EFME1636_RS15295 or WP_002317521.1

111. Glycerophosphodiester glycerophosphohydrolase (GPDGPH)
   Glycerophosphodiester + H2O <=> Glycerol 3-phosphate + H+ + alcohol  (cytosol)
   Genes: WP_002299668.1

112. N-Acyl-L-amino-acid amidohydrolase (ALAAH)
   N-Acyl-L-amino acid + H2O <=> R total + H+ + L-2-Amino acid  (cytosol)
   Genes: WP_002295137.1

113. apolipoprotein N acyl transferase (APAT), EC 2.3.1.-
   Acetyl-CoA + H2O + 2,3,4,5-Tetrahydrodipicolinate <=> N Acetyl L 2 amino 6 oxopimelate + CoA  (cytosol)
   Genes: 544875.4.637.peg

114. CTP:D-fructose-6-phosphate 1-phosphotransferase (CTPF6PT)
   CTP + D-Fructose 6-phosphate <=> CDP + D-Fructose 1,6-bisphosphate + H+  (cytosol)
   Genes: EFME1636_RS10250 or EFME1636_RS09375 or E6A31_RS02690 [WP_002293834.1] or EFME1636_RS17290

115. diacylglycerol kinase (n-C12:0) (DAGK120), EC 2.7.1.107
   1,2-Diacyl-sn-glycerol (didodecanoyl, n-C12:0) + ATP => ADP + H+ + 1,2-didodecanoyl-sn-glycerol 3-phosphate  (cytosol)
   Genes: WP_002294549.1 or WP_002298709.1 or EFME1636_RS14865 or WP_002391050.1 or WP_002327688.1 or WP_002292050.1

116. diacylglycerol kinase (n-C14:0) (DAGK140), EC 2.7.1.107
   1,2-Diacyl-sn-glycerol (ditetradecanoyl, n-C14:0) + ATP => ADP + H+ + 1,2-ditetradecanoyl-sn-glycerol 3-phosphate  (cytosol)
   Genes: WP_002298709.1 or WP_002294549.1 or WP_002292050.1 or WP_002327688.1 or WP_002391050.1 or EFME1636_RS14865

117. diacylglycerol kinase (n-C14:1) (DAGK141), EC 2.7.1.107
   1,2-Diacyl-sn-glycerol (ditetradec-7-enoyl, n-C14:1) + ATP => ADP + H+ + 1,2-ditetradec-7-enoyl-sn-glycerol 3-phosphate  (cytosol)
   Genes: EFME1636_RS14865 or WP_002391050.1 or WP_002292050.1 or WP_002327688.1 or WP_002294549.1 or WP_002298709.1

118. diacylglycerol kinase (n-C16:0) (DAGK160), EC 2.7.1.107
   1,2-Diacyl-sn-glycerol (dihexadecanoyl, n-C16:0) + ATP => ADP + H+ + 1,2-dihexadecanoyl-sn-glycerol 3-phosphate  (cytosol)
   Genes: WP_002391050.1 or EFME1636_RS14865 or WP_002327688.1 or WP_002292050.1 or WP_002294549.1 or WP_002298709.1

119. diacylglycerol kinase (n-C16:1) (DAGK161), EC 2.7.1.107
   1,2-Diacyl-sn-glycerol (dihexadec-9-enoyl, n-C16:1) + ATP => ADP + H+ + 1,2-dihexadec-9-enoyl-sn-glycerol 3-phosphate  (cytosol)
   Genes: WP_002294549.1 or WP_002298709.1 or EFME1636_RS14865 or WP_002391050.1 or WP_002292050.1 or WP_002327688.1

120. diacylglycerol kinase (n-C18:0) (DAGK180), EC 2.7.1.107
   1,2-Diacyl-sn-glycerol (dioctadecanoyl, n-C18:0) + ATP => ADP + H+ + 1,2-dioctadecanoyl-sn-glycerol 3-phosphate  (cytosol)
   Genes: WP_002294549.1 or WP_002298709.1 or WP_002391050.1 or EFME1636_RS14865 or WP_002292050.1 or WP_002327688.1

121. diacylglycerol kinase (n-C18:1) (DAGK181), EC 2.7.1.107
   1,2-Diacyl-sn-glycerol (dioctadec-11-enoyl, n-C18:1) + ATP => ADP + H+ + 1,2-dioctadec-11-enoyl-sn-glycerol 3-phosphate  (cytosol)
   Genes: WP_002298709.1 or WP_002294549.1 or WP_002292050.1 or WP_002327688.1 or EFME1636_RS14865 or WP_002391050.1

122. Ethanolamine-Phosphate Cytidylyltransferase (EPCTX), EC 2.7.7.14
   (2-Aminoethyl)phosphonate + CTP + H+ => CMP-2-aminoethylphosphonate + Diphosphate  (cytosol)
   Genes: EFME1636_RS09085

123. Glycerol 1,2-cyclic phosphate 2-glycerophosphohydrolase (GCPGPH)
   Glycerol 1,2-cyclic phosphate + H2O <=> DL-Glyceryl 1-phosphate  (cytosol)
   Genes: WP_002299668.1

124. Glycerophosphodiester Phosphodiesterase (Glycerophosphocholine) (GPDDA1), EC 3.1.4.2, 3.1.4.46
   sn-Glycero-3-phosphocholine + H2O => Choline + Glycerol 3-phosphate + H+  (cytosol)
   Genes: (EFME1636_RS15830 or WP_002297631.1 or EFME1636_RS05635) or WP_002299668.1

125. Choline dehydrogenase (NADP) (CHOLDH)
   Choline + NADP+ <=> betaine aldehyde + H+ + NADPH  (cytosol)
   Genes: EFME1636_RS15920 or WP_002299903.1 or WP_002298358.1 or EFME1636_RS09485 or E6A31_RS13330 [WP_002288131.1]

126. Choline Kinase (CHOLK), EC 2.7.1.32
   ATP + Choline => ADP + choline phosphate(1-) + H+  (cytosol)
   Genes: EFME1636_RS09380 or WP_002298302.1

127. Glycerophosphodiester phosphodiesterase (Glycerophosphoethanolamine) (GPDDA2), EC 3.1.4.46
   sn-Glycero-3-phosphoethanolamine + H2O => Ethanolamine + Glycerol 3-phosphate + H+  (cytosol)
   Genes: (WP_002297631.1 or EFME1636_RS15830 or EFME1636_RS05635) or WP_002299668.1

128. Glycerophosphodiester phosphodiesterase (Glycerophosphoglycerol) (GPDDA4), EC 3.1.4.46
   Glycerophosphoglycerol + H2O => Glycerol 3-phosphate + Glycerol + H+  (cytosol)
   Genes: EFME1636_RS05635 or EFME1636_RS15830 or WP_002297631.1

129. anteisopentadecanoyl-Diacylglycerol kinase (IAPDGK), EC 2.7.1.107
   1,2-Dianteisopentadecanoyl-sn-glycerol + ATP => ADP + H+ + 1,2-dianteisopentadecanoyl-sn-glycerol 3-phosphate (12-methyl-tetradecanoyl, anteiso-C15)  (cytosol)
   Genes: WP_002294549.1 or WP_002298709.1 or EFME1636_RS14865 or WP_002391050.1 or WP_002292050.1 or WP_002327688.1

130. isohexadecanoyl-Diacylglycerol kinase (IHXDGK), EC 2.7.1.107
   1,2-Diisohexadecanoyl-sn-glycerol + ATP => ADP + H+ + 1,2-diisohexadecanoyl-sn-glycerol 3-phosphate (14-methyl-pentadecanoyl, iso-C16)  (cytosol)
   Genes: WP_002298709.1 or WP_002294549.1 or WP_002292050.1 or WP_002327688.1 or EFME1636_RS14865 or WP_002391050.1

131. isopentadecanoyl-Diacylglycerol kinase (IPDGK), EC 2.7.1.107
   1,2-Diisopentadecanoyl-sn-glycerol + ATP => ADP + H+ + 1,2-diisopentadecanoyl-sn-glycerol 3-phosphate (13-methyl-tetradecanoyl, iso-C15)  (cytosol)
   Genes: WP_002294549.1 or WP_002298709.1 or EFME1636_RS14865 or WP_002391050.1 or WP_002327688.1 or WP_002292050.1

132. isotetradecanoyl-Diacylglycerol kinase (ITDGK), EC 2.7.1.107
   1,2-Diisotetradecanoyl-sn-glycerol + ATP => ADP + H+ + 1,2-diisotetradecanoyl-sn-glycerol 3-phosphate (12-methyl-tridecanoyl, iso-C14)  (cytosol)
   Genes: WP_002298709.1 or WP_002294549.1 or WP_002292050.1 or WP_002327688.1 or WP_002391050.1 or EFME1636_RS14865

133. Lysolecithin 2,3-acylmutase (LPCHOL23AM)
   2-Acyl-Sn-Glycero-3-Phosphocholine <=> lysophosphatidylcholine  (cytosol)
   Genes: EFME1636_RS15555 or WP_002299622.1

134. Serine-phosphoethanolamine ethanolaminephosphohydrolase (SERPEAPH)
   H2O + Serine phosphoethanolamine <=> O-phosphonatoethanaminium(1-) + H+ + L-serine  (cytosol)
   Genes: EFME1636_RS07000 or EFME1636_RS17015

135. Phosphoethanolamine Cytidyltransferase (PETHCT), EC 2.7.7.14
   CTP + O-phosphonatoethanaminium(1-) + H+ => CDP-ethanolamine(1-) + Diphosphate  (cytosol)
   Genes: EFME1636_RS09085

136. Alkyl Acylglycerol Phosphoethanolamine Transferase (AGLPET)
   1-alkyl 2-acylglycerol + CDP-ethanolamine(1-) + H+ => 1-alkyl 2-acylglycerol 3-phosphoethanolamine + CMP + H2O  (cytosol)
   Genes: EFME1636_RS07770 or WP_002297990.1

Genes: EFME1636_RS09030, WP_002287616.1, EFME1636_RS14385, E6A31_RS11725, EFME1636_RS07770, WP_002297990.1, WP_002295137.1, WP_002297640.1, WP_002299978.1, 544875.4.637.peg, EFME1636_RS15920, WP_002299903.1, WP_002298358.1, EFME1636_RS09485, E6A31_RS13330, EFME1636_RS09380, WP_002298302.1, EFME1636_RS10630, EFME1636_RS14660, EFME1636_RS10250, EFME1636_RS09375, E6A31_RS02690, EFME1636_RS17290, WP_002294549.1, WP_002298709.1, EFME1636_RS14865, WP_002391050.1, WP_002327688.1, WP_002292050.1, E6A31_RS07860, EFME1636_RS04330, EFME1636_RS09085, plsY, EFME1636_RS10650, EFME1636_RS08200, EFME1636_RS10335, WP_002298530.1, EFME1636_RS13355, E6A31_RS10220, EFME1636_RS15295, WP_002317521.1, WP_002299668.1, WP_002299128.1, EFME1636_RS13505, EFME1636_RS15290, WP_002317520.1, EFME1636_RS15830, WP_002297631.1, EFME1636_RS05635, EFME1636_RS15555, WP_002299622.1, E6A31_RS10080, EFME1636_RS08780, EFME1636_RS15310, WP_002298210.1, EFME1636_RS07000, EFME1636_RS17015